One subsystem of Acacae.tcds.top4.gramPosN.cim8.manual (NoraBeier/cAAMsGEMs_of_SIHUMIx), a genome-scale metabolic model of an organism or community that the file does not name: 5 reactions and 8 genes.
The model file names no subsystems; reactions are grouped by the subsystem or pathway that their identifiers have in BiGG, VMH, KEGG or MetaCyc, so a group may be only a fragment of its pathway.

1. Glutamine synthetase, EC 6.3.1.2
   ATP + L-Glutamate + Ammonium -> ADP + L-Glutamine + H+ + Phosphate  (cytosol)
   Genes: lcl_CP036345_1_prot_QMW70637_1_931

2. Glutaminase, EC 1.4.1.13, 1.4.7.1, 3.5.1.2, 3.5.1.38, 4.3.3.6, 6.3.4.2, 6.3.5.2, 6.3.5.4, 6.3.5.5
   L-Glutamine + H2O -> L-Glutamate + Ammonium  (cytosol)
   Genes: lcl_CP036345_1_prot_QMW70635_1_929 or lcl_CP036345_1_prot_QMW70636_1_930

3. Glutamate dehydrogenase (NADP), EC 1.4.1.13, 1.4.1.3, 1.4.1.4
   L-Glutamate + H2O + NADP+ <-> 2-Oxoglutarate + H+ + NADPH + Ammonium  (cytosol)
   Genes: lcl_CP036345_1_prot_QMW69980_1_227

4. Glutamate synthase  NADH2, EC 1.4.1.14
   2-Oxoglutarate + L-Glutamine + H+ + NADH -> 2 L-Glutamate + NAD+  (cytosol)
   Genes: lcl_CP036345_1_prot_QMW72924_1_3409 or (lcl_CP036345_1_prot_QMW71643_1_2012 and lcl_CP036345_1_prot_QMW71644_1_2013)

5. Glutamate synthase (NADPH), EC 1.4.1.13
   2-Oxoglutarate + L-Glutamine + H+ + NADPH -> 2 L-Glutamate + NADP+  (cytosol)
   Genes: lcl_CP036345_1_prot_QMW72924_1_3409 or (lcl_CP036345_1_prot_QMW70783_1_1093 and lcl_CP036345_1_prot_QMW72924_1_3409)

Subsystem: Glutamate metabolism